Mannose type O-glycan biosynthesis - Corynebacterium pseudotuberculosis Cp162
KEGG pathway cou00515
Organism: Corynebacterium pseudotuberculosis Cp162 (Prokaryotes > Bacteria > Actinomycetota > Corynebacterium)
Genes are placed on KEGG's reference pathway by orthology. The organism may not use every step.
Class: Metabolism > Glycan biosynthesis and metabolism

Reactions
Dolichyl phosphate D-mannose + [Protein]-L-serine => (Man)1 (Ser/Thr)1. Dolichyl phosphate D-mannose + [Protein]-L-serine <=> Dolichyl phosphate + G13027 (R07620, EC 2.4.1.109). Catalysed by dolichyl-phosphate-mannose-protein mannosyltransferase: CP162_03445.
